# Pyrimidine metabolism - Mycoplasmopsis fermentans JER
KEGG pathway mfr00240
Organism: Mycoplasmopsis fermentans JER (Prokaryotes > Bacteria > Mycoplasmatota > Mycoplasmopsis)
The steps and any description are KEGG's general ones. This genome's genes are matched to them by orthology.
Class: Metabolism > Nucleotide metabolism

[Pyrimidine ribonucleotide biosynthesis, UMP => UDP/UTP,CDP/CTP (module M00052, partly present)]
Step 1: UMP <=> UDP. ATP + UMP <=> ADP + UDP (R00158, EC 2.7.4.22). Catalysed by uridylate kinase: pyrH (MFE_07080).
Step 2: UDP <=> UTP. Reaction R00156. No gene is listed for this step.
Step 3: UTP => CTP. ATP + UTP + Ammonia <=> ADP + Orthophosphate + CTP (R00571, EC 6.3.4.2). Catalysed by CTP synthase: pyrG (MFE_06740). Alternatively: ATP + UTP + L-Glutamine + H2O <=> ADP + Orthophosphate + CTP + L-Glutamate (R00573, EC 6.3.4.2). Catalysed by CTP synthase: pyrG.
Step 4: CTP <=> CDP. Reaction R00570. No gene is listed for this step.

[Further reactions]
  dTMP => dTDP. ATP + dTMP <=> ADP + dTDP (R02094, EC 2.7.4.9). Catalysed by dTMP kinase: tmk (MFE_07830).
  Uracil => UMP. UMP + Diphosphate <=> Uracil + 5-Phospho-alpha-D-ribose 1-diphosphate (R00966, EC 2.4.2.9). Catalysed by uracil phosphoribosyltransferase: upp (MFE_03750).
  Uridine <=> Uracil. Uridine + Orthophosphate <=> Uracil + alpha-D-Ribose 1-phosphate (R01876, EC 2.4.2.2). Catalysed by pyrimidine-nucleoside phosphorylase: deoA (MFE_03960).
  dUMP => dUDP. ATP + dUMP <=> ADP + dUDP (R02098, EC 2.7.4.9). Catalysed by dTMP kinase: tmk.
  Deoxyuridine => dUMP. ATP + Deoxyuridine <=> ADP + dUMP (R02099, EC 2.7.1.21). Catalysed by thymidine kinase: tdk (MFE_07520).
  Deoxyuridine <=> Uracil. Deoxyuridine + Orthophosphate <=> Uracil + 2-Deoxy-D-ribose 1-phosphate (R02484, EC 2.4.2.2). Catalysed by pyrimidine-nucleoside phosphorylase: deoA.
  Thymidine => dTMP. ATP + Thymidine <=> ADP + dTMP (R01567, EC 2.7.1.21). Catalysed by thymidine kinase: tdk.
  Thymidine <=> Thymine + 2-Deoxy-D-ribose 1-phosphate. Thymidine + Orthophosphate <=> Thymine + 2-Deoxy-D-ribose 1-phosphate (R01570, EC 2.4.2.2). Catalysed by pyrimidine-nucleoside phosphorylase: deoA.
  Cytosine <=> Cytidine. Cytidine + Orthophosphate <=> Cytosine + alpha-D-Ribose 1-phosphate (R02296, EC 2.4.2.2). Catalysed by pyrimidine-nucleoside phosphorylase: deoA.
  CMP <=> CDP. ATP + CMP <=> ADP + CDP (R00512, EC 2.7.4.25). Catalysed by CMP/dCMP kinase: cmk (MFE_01430).
  dCMP => dUMP. dCMP + H2O <=> dUMP + Ammonia (R01663, EC 3.5.4.12). Catalysed by dCMP deaminase: comEB (MFE_00060).
  dCMP <=> dCDP. ATP + dCMP <=> ADP + dCDP (R01665, EC 2.7.4.25). Catalysed by CMP/dCMP kinase: cmk.
  Deoxycytidine => Deoxyuridine. Deoxycytidine + H2O <=> Deoxyuridine + Ammonia (R02485, EC 3.5.4.5). Catalysed by cytidine deaminase: cdd (MFE_00880).
  Cytidine => Uridine. Cytidine + H2O <=> Uridine + Ammonia (R01878, EC 3.5.4.5). Catalysed by cytidine deaminase: cdd.
  P1,P4-Bis(5'-uridyl) tetraphosphate => UTP. P1,P4-Bis(5'-uridyl) tetraphosphate + H2O <=> UTP + UMP (R00969, EC 3.6.1.17). Catalysed by bis(5'-nucleosidyl)-tetraphosphatase: MFE_05870.
  2',3'-Cyclic UMP => 3'-UMP. 2',3'-Cyclic UMP + H2O <=> 3'-UMP (R03538, EC 3.1.4.16). Catalysed by 2',3'-cyclic-nucleotide 2'-phosphodiesterase: MFE_05640.
  2',3'-Cyclic CMP => 3'-CMP. 2',3'-Cyclic CMP + H2O <=> 3'-CMP (R03929, EC 3.1.4.16). Catalysed by 2',3'-cyclic-nucleotide 2'-phosphodiesterase: MFE_05640.
